Purine and Pyrimidine Biosynthesis in an organism or community that the file does not name
Subsystem of JX_bin_19_pep (JianfengLiu1/Biohydrogen_GEMs_iMeta), a genome-scale metabolic model of an organism or community that the file does not name. It holds 17 reactions and 13 genes.
The model file names no subsystems; reactions are grouped by the subsystem or pathway that their identifiers have in BiGG, VMH, KEGG or MetaCyc, so a group may be only a fragment of its pathway.

reaction | equation | compartment | EC | gene rule | PMID
AIRC3: Phosphoribosylaminoimidazole carboxylase (mutase rxn) | 5-amino-1-(5-phospho-D-ribosyl)imidazole-4-carboxylate ⇌ 5-phosphoribosyl-5-carboxyaminoimidazole | cytosol | 5.4.99.18 | JX_bin_19_GM000977 | -
ASPCT: Aspartate carbamoyltransferase | L-Aspartate + Carbamoyl phosphate → N-Carbamoyl-L-aspartate + H+ + Phosphate | cytosol | 2.1.3.2 | JX_bin_19_GM000538 or (JX_bin_19_GM000837 and JX_bin_19_GM000838) | -
DHORD5: Dihydroorotic acid (menaquinone-8) | (S)-Dihydroorotate + Menaquinone 8 → Menaquinol 8 + Orotate | cytosol | - | JX_bin_19_GM001090 | -
DHORDi: Dihydoorotic acid dehydrogenase  irreversible | (S)-Dihydroorotate + O2 → Hydrogen peroxide + Orotate | cytosol | 1.3.99.11 | JX_bin_19_GM001091 or (JX_bin_19_GM001090 and JX_bin_19_GM001091) | -
GARFT: Phosphoribosylglycinamide formyltransferase | 10-Formyltetrahydrofolate + N1-(5-Phospho-D-ribosyl)glycinamide ⇌ N2-Formyl-N1-(5-phospho-D-ribosyl)glycinamide + H+ + 5,6,7,8-Tetrahydrofolate | cytosol | 2.1.2.2 | JX_bin_19_GM000042 | -
PRFGS: Phosphoribosylformylglycinamidine synthase | ATP + N2-Formyl-N1-(5-phospho-D-ribosyl)glycinamide + L-Glutamine + H2O → ADP + 2-(Formamido)-N1-(5-phospho-D-ribosyl)acetamidine + L-Glutamate + 2 H+ + Phosphate | cytosol | 6.3.5.3 | JX_bin_19_GM000953 | -
PRAIS: Phosphoribosylaminoimidazole synthase | ATP + 2-(Formamido)-N1-(5-phospho-D-ribosyl)acetamidine → ADP + 5-amino-1-(5-phospho-D-ribosyl)imidazole + H+ + Phosphate | cytosol | 6.3.3.1 | - | -
AIRC2: Phosphoribosylaminoimidazole carboxylase | 5-amino-1-(5-phospho-D-ribosyl)imidazole + ATP + Bicarbonate → 5-phosphoribosyl-5-carboxyaminoimidazole + ADP + H+ + Phosphate | cytosol | 6.3.4.18 | JX_bin_19_GM000977 | -
AICART: Phosphoribosylaminoimidazolecarboxamide formyltransferase | 10-Formyltetrahydrofolate + 5-Amino-1-(5-Phospho-D-ribosyl)imidazole-4-carboxamide ⇌ 5-Formamido-1-(5-phospho-D-ribosyl)imidazole-4-carboxamide + 5,6,7,8-Tetrahydrofolate | cytosol | 2.1.2.3 | JX_bin_19_GM000553 | -
IMPC: IMP cyclohydrolase | H2O + IMP ⇌ 5-Formamido-1-(5-phospho-D-ribosyl)imidazole-4-carboxamide | cytosol | 2.1.2.3, 3.5.4.10 | - | -
GART: GAR transformylase-T | ATP + Formate + N1-(5-Phospho-D-ribosyl)glycinamide → ADP + N2-Formyl-N1-(5-phospho-D-ribosyl)glycinamide + H+ + Phosphate | cytosol | 2.1.2.- | JX_bin_19_GM000042 | -
GLUPRT: Glutamine phosphoribosyldiphosphate amidotransferase | L-Glutamine + H2O + 5-Phospho-alpha-D-ribose 1-diphosphate → L-Glutamate + Diphosphate + 5-Phospho-beta-D-ribosylamine | cytosol | 2.4.2.14 | JX_bin_19_GM000093 or JX_bin_19_GM000165 | -
IMPD: IMP dehydrogenase | H2O + IMP + NAD+ → H+ + NADH + Xanthosine 5'-phosphate | cytosol | 1.1.1.205 | JX_bin_19_GM000534 | -
GMPS: GMP synthase | ATP + Ammonium + Xanthosine 5'-phosphate → AMP + GMP + 2 H+ + Diphosphate | cytosol | 6.3.5.2 | - | -
GK2: Guanylate kinase  GMPdATP | DATP + GMP ⇌ DADP + GDP | cytosol | 2.7.4.8 | JX_bin_19_GM000747 | -
PRASCSi: Phosphoribosylaminoimidazolesuccinocarboxamide synthase | 5-amino-1-(5-phospho-D-ribosyl)imidazole-4-carboxylate + L-Aspartate + ATP → (S)-2-[5-Amino-1-(5-phospho-D-ribosyl)imidazole-4-carboxamido]succinate + ADP + H+ + Phosphate | cytosol | 6.3.2.6 | - | -
ADSL2r: Adenylosuccinate lyase | (S)-2-[5-Amino-1-(5-phospho-D-ribosyl)imidazole-4-carboxamido]succinate ⇌ 5-Amino-1-(5-Phospho-D-ribosyl)imidazole-4-carboxamide + Fumarate | cytosol | 4.3.2.2 | - | -